AGORA2 Escherichia coli O104 H4 str GOS1: Pyrimidine catabolism
Organism: Escherichia coli O104 H4 str GOS1
16 reactions and 20 genes.

1. ATP:2-deoxy-5-hydroxymethylcytidine-5-diphosphate phosphotransferase
   2-Deoxy-5-hydroxymethylcytidine-5-diphosphate + ATP ⇌ 2-Deoxy-5-hydroxymethylcytidine-5-triphosphate + ADP  (cytosol)
   Genes: WP_000963837.1

2. Cytosine Deaminase, EC 3.5.4.1
   cytosine + H2O + H+ → Ammonium + uracil  (cytosol)
   Genes: IQ3_RS0118595 or WP_001295686.1

3. Pyrimidine-Nucleoside Phosphorylase (Uracil), EC 2.4.2.2, 2.4.2.3
   phosphate + Uridine ⇌ alpha-D-Ribose 1-phosphate + uracil  (cytosol)
   Genes: WP_000045177.1 or IQ3_RS0100340

4. dCTP aminohydrolase (dUMP-forming)
   dCTP + 2 H2O → dUMP + Ammonium + Diphosphate  (cytosol)
   Genes: WP_000553555.1 or IQ3_RS0107660

5. 5-Nucleotidase (dUMP), EC 3.1.3.5, 3.1.3.89
   dUMP + H2O → Deoxyuridine + phosphate  (cytosol)
   Genes: IQ3_RS0117905 or IQ3_RS0122660

6. Dihydropyrimidinase (5, 6-Dihydrouracil), EC 3.5.2.2
   5,6-dihydrouracil + H2O → N-carbamoyl-beta-alaninate + H+  (cytosol)
   Genes: IQ3_RS0122360 or IQ3_RS0102045 or IQ3_RS0101990

7. Dihydropyrimidinase (Dihydrothymine), EC 3.5.2.2
   5,6-dihydrothymine + H2O → 3-Ureidoisobutyrate + H+  (cytosol)
   Genes: IQ3_RS0122360 or IQ3_RS0101990 or IQ3_RS0102045

8. DUTP Diphosphatase, EC 3.6.1.-, 3.6.1.23, 3.6.1.9
   dUTP + H2O → dUMP + H+ + Diphosphate  (cytosol)
   Genes: (IQ3_RS0100695 or WP_000976070.1) or (WP_001305111.1 or IQ3_RS0109430 or WP_000892317.1)

9. 5-Methylcytosine aminohydrolase, EC 3.5.4.1
   5-Methylcytosine + H2O + H+ → Ammonium + Thymine  (cytosol)
   Genes: WP_001295686.1 or IQ3_RS0118595

10. Thymidine Phosphorylase, EC 2.4.2.2, 2.4.2.4
   phosphate + Thymidine ⇌ 2-Deoxy-D-ribose 1-phosphate + Thymine  (cytosol)
   Genes: WP_000477808.1 or IQ3_RS0114055

11. 5-Nucleotidase (UMP), EC 3.1.3.5
   H2O + UMP → phosphate + Uridine  (cytosol)
   Genes: IQ3_RS0117905

12. 5-Nucleotidase (dCMP), EC 3.1.3.5, 3.1.3.89
   dCMP + H2O → Deoxycytidine + phosphate  (cytosol)
   Genes: IQ3_RS0117905

13. Deoxycytidine Deaminase, EC 3.5.4.5
   Deoxycytidine + H2O + H+ → Deoxyuridine + Ammonium  (cytosol)
   Genes: (WP_000553555.1 or IQ3_RS0107660) or IQ3_RS0117670

14. 5-Nucleotidase (CMP), EC 3.1.3.5, 3.1.3.91
   CMP + H2O → Cytidine + phosphate  (cytosol)
   Genes: IQ3_RS0117905

15. Cytidine Deaminase, EC 3.5.4.5
   Cytidine + H2O + H+ → Ammonium + Uridine  (cytosol)
   Genes: (WP_000553555.1 or IQ3_RS0107660) or IQ3_RS0117670

16. 5-Nucleotidase (dTMP), EC 3.1.3.35, 3.1.3.5, 3.1.3.89
   dTMP + H2O → phosphate + Thymidine  (cytosol)
   Genes: IQ3_RS0117905

Genes: WP_000963837.1, IQ3_RS0118595, WP_001295686.1, WP_000553555.1, IQ3_RS0107660, IQ3_RS0117670, IQ3_RS0122360, IQ3_RS0102045, IQ3_RS0101990, IQ3_RS0100695, WP_000976070.1, WP_001305111.1, IQ3_RS0109430, WP_000892317.1, IQ3_RS0117905, IQ3_RS0122660, WP_000045177.1, IQ3_RS0100340, WP_000477808.1, IQ3_RS0114055